One subsystem of KBase model GCF_000017565.1, a genome-scale metabolic model of Parvibaculum lavamentivorans DS-1: 12 reactions and 6 genes.
The model file names no subsystems; reactions are grouped by the subsystem or pathway that their identifiers have in BiGG, VMH, KEGG or MetaCyc, so a group may be only a fragment of its pathway.

1. dimethyallyl diphosphate:NADP+ oxidoreductase, EC 1.17.1.2
   NADPH + H+ + 1-Hydroxy-2-methyl-2-butenyl 4-diphosphate -> H2O + NADP + DMAPP  (cytosol)
   Genes: PLAV_RS03490

2. Dimethylallyl-diphosphate:isopentenyl-diphosphate, EC 2.5.1.1
   Isopentenyldiphosphate + DMAPP -> PPi + H+ + Geranyldiphosphate  (cytosol)
   Genes: PLAV_RS03970

3. Geranyl-diphosphate:isopentenyl-diphosphate geranyltrans-transferase, EC 2.5.1.10
   Isopentenyldiphosphate + Geranyldiphosphate -> PPi + H+ + Farnesyldiphosphate  (cytosol)
   Genes: PLAV_RS03970

4. Undecaprenyl diphosphate synthase, EC 2.5.1.31
   8 Isopentenyldiphosphate + Farnesyldiphosphate <-> 8 PPi + 8 H+ + Bactoprenyl diphosphate  (cytosol)
   Genes: PLAV_RS16230

5. (2E,6E)-farnesyl-diphosphate:isopentenyl-diphosphate farnesyltranstransferase (adding 3 isopentenyl units), EC 2.5.1.83
   3 Isopentenyldiphosphate + Farnesyldiphosphate -> 3 PPi + 3 H+ + all-trans-Hexaprenyl diphosphate  (cytosol)

6. 1-Deoxy-D-xylulose-5-phosphate isomeroreductase, EC 1.1.1.267
   NADP + 2-C-methyl-D-erythritol4-phosphate <-> NADPH + H+ + 1-deoxy-D-xylulose5-phosphate  (cytosol)
   Genes: PLAV_RS16220

7. 1-hydroxy-2-methyl-2-(E)-butenyl 4-diphosphate reductase (dmpp), EC 1.17.1.2
   NADH + H+ + 1-Hydroxy-2-methyl-2-butenyl 4-diphosphate -> H2O + NAD + DMAPP  (cytosol)
   Genes: PLAV_RS03490

8. isopentenyl-diphosphate:NAD+ oxidoreductase, EC 1.17.1.2
   NADH + H+ + 1-Hydroxy-2-methyl-2-butenyl 4-diphosphate -> H2O + NAD + Isopentenyldiphosphate  (cytosol)
   Genes: PLAV_RS03490

9. CTP: 2-C-Methyl-D-erythritol 4-phosphate cytidylyltransferase, EC 2.7.7.60
   CTP + 2-C-methyl-D-erythritol4-phosphate <-> PPi + 4--cytidine5-diphospho-2-C-methyl-D-erythritol  (cytosol)
   Genes: PLAV_RS15930

10. ATP:4-(Cytidine 5'-diphospho)-2-C-methyl-D-erythritol 2-phosphotransferase, EC 2.7.1.148
   ATP + 4--cytidine5-diphospho-2-C-methyl-D-erythritol <-> ADP + H+ + 2-phospho-4--cytidine5-diphospho-2-C-methyl-D-erythritol  (cytosol)
   Genes: PLAV_RS03670

11. 2-Phospho-4-(cytidine 5'-diphospho)-2-C-methyl-D-erythritol CMP-lyase (cyclizing), EC 4.6.1.12
   2-phospho-4--cytidine5-diphospho-2-C-methyl-D-erythritol <-> CMP + 2-C-methyl-D-erythritol2-4-cyclodiphosphate  (cytosol)
   Genes: PLAV_RS15930

12. isopentenyl-diphosphate:NAD(P)+ oxidoreductase, EC 1.17.1.2
   NADPH + H+ + 1-Hydroxy-2-methyl-2-butenyl 4-diphosphate -> H2O + NADP + Isopentenyldiphosphate  (cytosol)
   Genes: PLAV_RS03490

Genes: PLAV_RS03490, PLAV_RS16220, PLAV_RS15930, PLAV_RS03670, PLAV_RS03970, PLAV_RS16230

Subsystem: Terpenoid backbone biosynthesis